# Biosynthesis of various siderophores - Pseudomonas chlororaphis subsp. piscium
KEGG pathway pchp00975
Organism: Pseudomonas chlororaphis subsp. piscium (Prokaryotes > Bacteria > other Gammaproteobacteria > Pseudomonas)
The steps and any description are KEGG's general ones. This genome's genes are matched to them by orthology.
Only part of this genome's gene assignments is listed here.
Class: Metabolism > Biosynthesis of other secondary metabolites

[Reactions]
- 2-[(2-Aminoethylcarbamoyl)methyl]-2-hydroxybutanedioate => 2-[(L-Alanin-3-ylcarbamoyl)methyl]-3-(2-aminoethylcarbamoyl)-2-hydroxypropanoate. ATP + 2-[(2-Aminoethylcarbamoyl)methyl]-2-hydroxybutanedioate + L-2,3-Diaminopropanoate <=> AMP + Diphosphate + 2-[(L-Alanin-3-ylcarbamoyl)methyl]-3-(2-aminoethylcarbamoyl)-2-hydroxypropanoate (R12311, EC 6.3.2.55). Catalysed by 2-[(L-alanin-3-ylcarbamoyl)methyl]-3-(2-aminoethylcarbamoyl)-2-hydroxypropanoate/diaminobutyryl-citryl-ethanolamine synthase: C4K32_3263.
- Links L-Aspartate 4-semialdehyde and L-2,4-Diaminobutanoate. L-Glutamate + L-Aspartate 4-semialdehyde <=> 2-Oxoglutarate + L-2,4-Diaminobutanoate (R06977, EC 2.6.1.76). Catalysed by diaminobutyrate-2-oxoglutarate transaminase: C4K32_4350.

[Other genes on the map]
- C4K32_4248: L-ornithine N5-monooxygenase [K10531; EC 1.14.13.195, 1.14.13.196]
- C4K32_3261: staphyloferrin B/achromobactin synthase [K23375; EC 6.3.2.56, 6.3.2.-]
- C4K32_3265: putative citryl serine decarboxylase [K28705; EC 4.1.1.-]

[Modules complete in this genome]
- Achromobactin biosynthesis, serine + citrate => achromobactin (M01058)
